One subsystem of 1816695.3 (emmamglass/ProbioticsAndWomensHealth), a genome-scale metabolic model of Bacillus tuaregi: 13 reactions and 19 genes.
The model file names no subsystems; reactions are grouped by the subsystem or pathway that their identifiers have in BiGG, VMH, KEGG or MetaCyc, so a group may be only a fragment of its pathway.
Gene identifiers with a prefix, such as bacq:DOE78_03355, appear to be sequence matches in KEGG and can belong to other species.

- Benzoyl phosphate + H2O -> Phosphate + Benzoate + H+ in the cytosol. Benzoyl phosphate phosphohydrolase (EC 3.6.1.7), encoded by bacq:DOE78_03355 or naa:Nps_00790.
- Cyanobenzene + 2 H2O <-> NH3 + Benzoate in the cytosol. Nitrile aminohydrolase (EC 3.5.5.1), encoded by gms:SOIL9_79060.
- 3-O-Methylgallate + O2 -> Methanol + 2-Pyrone-4,6-dicarboxylate + H+ in the cytosol. 3-O-Methylgallate:oxygen 4,5-oxidoreductase (decyclizing) (EC 1.13.11.8), encoded by serm:CLM71_09535 or ais:BUW96_12500.
- O2 + Gallate -> 4-Oxalomesaconate + 2 H+ in the cytosol. Gallate:Oxygen Oxidoreductase (EC 1.13.11.57), encoded by serm:CLM71_09535 or ais:BUW96_12500.
- Benzamide + H2O -> NH3 + Benzoate in the cytosol. Acylamide aminohydrolase (EC 3.5.1.4), encoded by fbt:D770_25305 or paef:R50345_07360 or lagg:B0E33_10030 or vei:Veis_0353.
- Anthranilate + NADH + O2 + 3 H+ -> NAD + CO2 + NH3 + Catechol in the cytosol. Anthranilate,Nadh:Oxygen Oxidoreductase (1,2-Hydroxylating, Deaminating, Decarboxylating) (EC 1.14.12.1), encoded by pnp:IJ22_13890 or pnp:IJ22_13900.
- NADPH + O2 + 3 H+ + Anthranilate -> NADP + CO2 + NH3 + Catechol in the cytosol. Anthranilate,Nadph:Oxygen Oxidoreductase (1,2-Hydroxylating, Deaminating, Decarboxylating) (EC 1.14.12.1), encoded by pnp:IJ22_13890 or pnp:IJ22_13900.
- 3-Hydroxy-5-oxohexanoate + Acetyl-CoA <-> 3-Hydroxy-5-oxohexanoyl-CoA + Acetate in the cytosol. 3-hydroxy-5-oxohexanoyl-CoA:acetate CoA-transferase (EC 2.8.3.-, 2.8.3.8), encoded by bon:A361_18700 or bon:A361_18695.
- Vanillin + H2O + NAD <-> NADH + 2 H+ + Vanillate in the cytosol. vanillin:NAD oxidoreductase (EC 1.2.1.67), encoded by pstg:E8M01_18255 or phr:C6569_00880.
- Vanillate + NADH + O2 + H+ -> Formaldehyde + Protocatechuate + H2O + NAD in the cytosol. vanillate:oxygen oxidoreductase (demethylating) (EC 1.14.13.82), encoded by lab:LA76x_0681.
- (S)-Mandelate + FMN <-> FMNH2 + Benzoylformate in the cytosol. (S)-2-Hydroxy-2-Phenylacetate:Acceptor 2-Oxidoreductase (EC 1.1.99.31), encoded by bhm:D558_0941.
- 2,2'-dihydroxy-3,3'-dimethoxy-5,5'-dicarboxybiphenyl + NADPH + O2 + H+ -> 2,2',3-Trihydroxy-3'-methoxy-5,5'-dicarboxybiphenyl + H2O + NADP + Formaldehyde in the cytosol. 5,5'-dehydrodivanillate,NADPH:oxygen oxidoreductase (demethylating), encoded by bue:BRPE67_DCDS10070.
- 4-Nitrophenyl phosphate + H2O <-> PNP + Phosphate in the cytosol. 4-Nitrophenylphosphatase (EC 3.1.3.1, 3.1.3.2, 3.1.3.41), encoded by bif:N288_21020.

Genes: bacq:DOE78_03355, naa:Nps_00790, serm:CLM71_09535, ais:BUW96_12500, lab:LA76x_0681, fbt:D770_25305, paef:R50345_07360, lagg:B0E33_10030, vei:Veis_0353, pnp:IJ22_13890, pnp:IJ22_13900, bon:A361_18700, bon:A361_18695, pstg:E8M01_18255, phr:C6569_00880, bhm:D558_0941, bue:BRPE67_DCDS10070, bif:N288_21020, gms:SOIL9_79060

Subsystem: Aminobenzoate degradation